One subsystem of AGORA2 Bacillus cereus BAG1X1 2, a genome-scale metabolic model of Bacillus cereus BAG1X1 2, version 2.01: 24 reactions and 24 genes.

reaction | equation | compartment | EC | gene rule | PMID
Alpha-Amylase, Extracellular (Strch1 -> Strch2) | 8 H2O + starch, structure 1 (1,6-{7[1,4-Glc], 4[1,4-Glc]}) → 8 D-glucose + starch, structure 2 (1,6-{2[1,4-Glc], [1,4-Glc]}) | extracellular space | - | - | -
Oligo-1, 6-Glucosidase (Strch2 ->Strch3), Extracellular | H2O + starch, structure 2 (1,6-{2[1,4-Glc], [1,4-Glc]}) → D-glucose + Maltose | extracellular space | - | - | -
Alpha-Amylase, Extracellular (Glygn2 -> Glygn4) | glycogen, structure 2 (glycogenin-1,6-{7[1,4-Glc], 4[1,4-Glc]}) + 8 H2O → 8 D-glucose + glycogen, structure 4 (glycogenin-1,6-{2[1,4-Glc], [1,4-Glc]}) | extracellular space | - | - | -
Oligo-1, 6-Glucosidase (Glygn4 -> Glygn5), Extracellular | glycogen, structure 4 (glycogenin-1,6-{2[1,4-Glc], [1,4-Glc]}) + H2O → D-glucose + glycogen, structure 5 (glycogenin-2[1,4-Glc]) | extracellular space | - | - | -
Glucoamylase, Extracellular (Glygn5 -> Malt) | glycogen, structure 5 (glycogenin-2[1,4-Glc]) + H2O → Tyr-194 of apo-glycogenin protein (primer for glycogen synthesis) + Maltose | extracellular space | - | - | -
1,4-beta-D-Glucan glucohydrolase | cellobiose + H2O → 2 D-glucose | cytosol | 3.2.1.21 | ICE_RS14855 | -
beta-glucosidase (methyl-alpha-D-glucoside) | H2O + alpha-Methyl-D-glucoside ⇌ D-glucose + methanol | cytosol | 3.2.1.21 | ICE_RS14855 | -
beta-glucosidase | H2O + beta-Methylglucoside ⇌ D-glucose + methanol | cytosol | 3.2.1.21 | ICE_RS14855 | -
Sucrose:sucrose 1F-beta-D-fructosyltransferase | 2 Sucrose ⇌ 1F-beta-D-Fructosylsucrose + D-glucose | cytosol | - | WP_000150177.1 or WP_000658372.1 or ICE_RS27345 or ICE_RS19510 | -
Maltodextrin glucosidase (dextrin) | Dextrin + 5 H2O → 6 D-glucose | cytosol | 3.2.1.20 | WP_000415172.1 or WP_001044701.1 or ICE_RS16130 | -
glycogen synthase (ADPGlc) | ADP alpha-D-glucoside(2-) → ADP + Glycogen + H+ | cytosol | 2.4.1.21 | ICE_RS20430 | -
glycogen phosphorylase | Glycogen + phosphate → D-Glucose 1-phosphate | cytosol | - | WP_000494105.1 or ICE_RS20425 | -
3 phospho D glyceroyl phosphate alpha D glucose 1 phosphate 6 phosphotransferase | 3-Phospho-D-glyceroyl phosphate + D-Glucose 1-phosphate → 3-Phospho-D-glycerate + Alpha-D-Glucose 1,6-bisphosphate | cytosol | - | ICE_RS18970 | -
Glucose-1-phosphate cytidylyltransferase (EC 2.7.7.33) | CTP + D-Glucose 1-phosphate + H+ ⇌ CDPglucose + Diphosphate | cytosol | 2.7.7.33 | WP_000864429.1 or WP_000648801.1 or ICE_RS12890 or ICE_RS13625 | -
D Glucose 1 phosphate D glucose 1 phosphate 6 phosphotransferase irreversible | 2 D-Glucose 1-phosphate + H+ → Alpha-D-Glucose 1,6-bisphosphate + D-glucose | cytosol | - | WP_001227512.1 | -
Isomaltose 6-alpha-D-glucanohydrolase | H2O + Isomaltose, Brachiose → 2 D-glucose | cytosol | 3.2.1.10 | WP_000415172.1 or WP_001044701.1 or ICE_RS16130 | -
Maltodextrin glucosidase (maltoheptaose) | H2O + maltoheptaose → D-glucose + Maltohexaose | cytosol | 3.2.1.1 | WP_001044701.1 or ICE_RS16130 or WP_000415172.1 | -
Maltodextrin glucosidase (maltohexaose) | H2O + Maltohexaose → D-glucose + maltopentaose | cytosol | 3.2.1.1 | WP_000415172.1 or WP_001044701.1 or ICE_RS16130 | -
Maltodextrin glucosidase (maltopentaose) | H2O + maltopentaose → D-glucose + Maltotetraose | cytosol | 3.2.1.1 | WP_000415172.1 or ICE_RS16130 or WP_001044701.1 | -
Maltodextrin glucosidase (maltotetraose) | H2O + Maltotetraose → D-glucose + maltotriose | cytosol | 3.2.1.1 | ICE_RS16130 or WP_001044701.1 or WP_000415172.1 | -
Maltodextrin Glucosidase (Maltotriose) | H2O + maltotriose → D-glucose + Maltose | cytosol | 3.2.1.20 | ICE_RS16130 or WP_001044701.1 or WP_000415172.1 | -
Alpha-Glucosidase | H2O + Maltose → 2 D-glucose | cytosol | 3.2.1.20 | (ICE_RS16130 or WP_001044701.1 or WP_000415172.1) or ICE_RS24320 | -
maltose O-acetyltransferase | Acetyl-CoA + Maltose ⇌ Acetyl-maltose + CoA | cytosol | 2.3.1.79 | (WP_002026426.1 or ICE_RS12790 or WP_000845631.1 or ICE_RS19365) or ICE_RS08810 | -
trehalose-6-phosphate hydrolase | H2O + alpha,alpha-Trehalose 6-phosphate → D-Glucose 6-phosphate + D-glucose | cytosol | 3.2.1.93 | ICE_RS27510 | -

Genes: ICE_RS14855, WP_000415172.1, WP_001044701.1, ICE_RS16130, ICE_RS18970, WP_000864429.1, WP_000648801.1, ICE_RS12890, ICE_RS13625, WP_001227512.1, WP_000494105.1, ICE_RS20425, ICE_RS20430, ICE_RS24320, WP_002026426.1, ICE_RS12790, WP_000845631.1, ICE_RS19365, ICE_RS08810, WP_000150177.1, WP_000658372.1, ICE_RS27345, ICE_RS19510, ICE_RS27510

Subsystem: Starch and sucrose metabolism